Beta-alanine metabolism in Streptococcus agalactiae str Gottschalk 31825
Subsystem of AGORA2 Streptococcus agalactiae str Gottschalk 31825, a genome-scale metabolic model of Streptococcus agalactiae str Gottschalk 31825, version 2.01. It holds 7 reactions and 11 genes.

reaction | equation | compartment | EC | gene rule | PMID
ABUTD: Aminobutyraldehyde Dehydrogenase | 4-Aminobutanal + H2O + NAD+ => 4-Aminobutanoate + 2 H+ + NADH | cytosol | 1.2.1.-, 1.2.1.19, 1.2.1.3 | WP_000323650.1 or (SAG0213_RS111970 or WP_000542452.1) | -
ABUTR: 4-Aminobutyraldehyde:nad[c]+ oxidoreductase | 4-Aminobutanal + H2O + NADP+ <=> 4-Aminobutanoate + 2 H+ + NADPH | cytosol | 1.2.1.3 | WP_000323650.1 | -
BACOAAL: beta-Alanyl-CoA cmmonia-lyase | beta-Alanyl-CoA <=> H+ + Ammonium + acryloyl-CoA(4-) | cytosol | - | WP_000164573.1 or SAG0213_RS115620 | -
BAMHH: beta-Alanyl-N(pai)-methyl-L-histidine hydrolase | Anserine + H2O <=> 3-Methylhistidine + beta-alanine | cytosol | - | SAG0213_RS113590 | -
CEBALAOR: N-(D-1-carboxyethyl)-beta-alanine:NAD+ oxidoreductase(beta-alanine-forming) | beta-Alanopine + H2O + NAD+ <=> beta-alanine + H+ + NADH + Pyruvate | cytosol | - | SAG0213_RS119100 or QOR44_RS06445 [WP_000166043.1] or WP_000358407.1 | -
NABALAAH: N-Acetyl-beta-alanine amidohydrolase | H2O + N-Acetyl-beta-alanine <=> Acetate + beta-alanine | cytosol | - | SAG0213_RS119900 or nagA [WP_000170470.1] | -
BAMPPALDOX: Beta-Aminopropion Aldehyde:NAD+ Oxidoreductase | beta-Aminopropion aldehyde + H2O + NAD+ => beta-alanine + 2 H+ + NADH | cytosol | - | WP_000323650.1 | -

Genes: WP_000323650.1, SAG0213_RS111970, WP_000542452.1, WP_000164573.1, SAG0213_RS115620, SAG0213_RS113590, SAG0213_RS119100, QOR44_RS06445, WP_000358407.1, SAG0213_RS119900, nagA